pentose phosphate pathway (oxidative branch) I in Phycisphaera mikurensis
Subsystem of Phycisphaera-mikurensis (paromita98/RECONSTRUCTION-OF-GENOME-SCALE-METABOLIC-MODEL), a genome-scale metabolic model of Phycisphaera mikurensis. It holds 6 reactions and 2 genes.

1. D-glucose-6-phosphate:NADP+ 1-oxidoreductase (rxn00604_c0), EC 1.1.1.49
   NADP + D-glucose-6-phosphate <=> H+ + NADPH + 6-phospho-D-glucono-1-5-lactone  (cytosol)
   Genes: NC_017080_1_2971186_2969708
   KEGG R00835; MetaNetX MNXR99907

2. 6-Phospho-D-glucono-1,5-lactone lactonohydrolase (rxn01476_c0), EC 3.1.1.31
   H2O + 6-phospho-D-glucono-1-5-lactone => H+ + 6-Phospho-D-gluconate  (cytosol)
   KEGG R02035; MetaNetX MNXR102539

3. 6-Phospho-D-gluconate:NADP+ 2-oxidoreductase (decarboxylating) (rxn01115_c0), EC 1.1.1.44
   NADP + 6-Phospho-D-gluconate => CO2 + NADPH + D-Ribulose5-phosphate  (cytosol)
   Genes: NC_017080_1_1657323_1655833
   KEGG R01528; MetaNetX MNXR100389

4. rxn11040 (rxn11040_c0), EC 1.1.1.44
   NAD + 6-Phospho-D-gluconate => CO2 + NADH + D-Ribulose5-phosphate  (cytosol)
   Genes: NC_017080_1_1657323_1655833
   KEGG R10221; MetaNetX MNXR113581

5. beta-D-Glucose-6-phosphate:NADP+ 1-oxoreductase (rxn01975_c0), EC 1.1.1.49
   NADP + beta-D-Glucose 6-phosphate <=> H+ + NADPH + 6-phospho-D-glucono-1-5-lactone  (cytosol)
   Genes: NC_017080_1_2971186_2969708
   KEGG R02736; MetaNetX MNXR99903

6. D-glucose-6-phosphate:NADP+ 1-oxidoreductase (rxn15072_c0), EC 1.1.1.49
   NADP + 6-O-phosphonato-alpha-D-glucopyranose <=> H+ + NADPH + 6-phospho-D-glucono-1-5-lactone  (cytosol)
   Genes: NC_017080_1_2971186_2969708